A KEGG organism pathway
Organism: Bacillus cereus AH187 (Prokaryotes > Bacteria > Bacilli > Bacillus)
Derived from the reference map by orthology, which does not show that the pathway is active here.
Only part of this genome's gene assignments is listed here.

Reactions
- 3-Hydroxy-3-(4-methylpent-3-en-1-yl)glutaryl-CoA => 7-Methyl-3-oxo-6-octenoyl-CoA. 3-Hydroxy-3-(4-methylpent-3-en-1-yl)glutaryl-CoA <=> 7-Methyl-3-oxo-6-octenoyl-CoA + Acetate (R08090, EC 4.1.3.4). Catalysed by hydroxymethylglutaryl-CoA lyase: mvaB (BCAH187_A2606).
- 7-Methyl-3-oxo-6-octenoyl-CoA => 5-Methylhex-4-enoyl-CoA. 7-Methyl-3-oxo-6-octenoyl-CoA + CoA <=> 5-Methylhex-4-enoyl-CoA + Acetyl-CoA (R08091, EC 2.3.1.16). Catalysed by acetyl-CoA acyltransferase: BCAH187_A5155.
- 5-Methyl-3-oxo-4-hexenoyl-CoA => 3-Methylcrotonyl-CoA. 5-Methyl-3-oxo-4-hexenoyl-CoA + CoA <=> 3-Methylcrotonyl-CoA + Acetyl-CoA (R08095, EC 2.3.1.16). Catalysed by acetyl-CoA acyltransferase: BCAH187_A5155.

This pathway is Pinene, camphor and geraniol degradation - Bacillus cereus AH187.
KEGG pathway bcr00907
Class: Metabolism > Metabolism of terpenoids and polyketides
